cis-vaccenate biosynthesis in an organism or community that the file does not name
Subsystem of azospira_genomic (mishakula-group/community_sampling), a genome-scale metabolic model of an organism or community that the file does not name. It holds 49 reactions and 17 genes.
The model file names no subsystems; reactions are grouped by the subsystem or pathway that their identifiers have in BiGG, VMH, KEGG or MetaCyc, so a group may be only a fragment of its pathway.

1. (3R)-3-Hydroxybutanoyl-[acyl-carrier-protein] hydro-lyase (oryzae__3HAD40_1_oryzae_c), EC 4.2.1.59, 4.2.1.58, 4.2.1.60, 4.2.1.61
   (R)-3-Hydroxybutanoyl-[acylarrier protein]0 [oryzae_c] + 0.01 oryzae__3HAD40_1_oryzae_c upper bound [fraction_reaction] → H2O0 [oryzae_c] + But-2-enoyl-[acylarrier protein]0 [oryzae_c]
   Genes: oryzae_NC_016616_1_2835412_2834942

2. Butyryl-[acyl-carrier protein]:malonyl-CoA C-acyltransferase(decarboxylating, oxoacyl- and enoyl-reducing) (oryzae_rxn05322_oryzae_c0_oryzae_c), EC 2.3.1.86
   H+0 [oryzae_c] + NADH0 [oryzae_c] + But-2-enoyl-[acylarrier protein]0 [oryzae_c] + 0.01 oryzae_rxn05322_oryzae_c0_oryzae_c lower bound [fraction_reaction] → NAD0 [oryzae_c] + Butyryl-ACP0 [oryzae_c]
   Genes: oryzae_NC_016616_1_1687961_1689478 or oryzae_NC_016616_1_2188795_2187230 or oryzae_NC_016616_1_2339982_2339209 or oryzae_NC_016616_1_2983166_2981532 or oryzae_NC_016616_1_323658_322048 or oryzae_NC_016616_1_3243059_3243808 or oryzae_NC_016616_1_3448356_3446692 or oryzae_NC_016616_1_638917_637235

3. butyryl-[acyl-carrier protein]:malonyl-[acyl-carrier-protein] C-acyltransferase (decarboxylating) (oryzae_rxn05346_oryzae_c0_oryzae_c), EC 2.3.1.86
   H+0 [oryzae_c] + Butyryl-ACP0 [oryzae_c] + Malonyl-acylarrierprotein-0 [oryzae_c] + 0.01 oryzae_rxn05346_oryzae_c0_oryzae_c upper bound [fraction_reaction] → CO20 [oryzae_c] + 3-Oxohexanoyl-[acp]0 [oryzae_c] + ACP0 [oryzae_c]
   Genes: oryzae_NC_016616_1_1687961_1689478 or oryzae_NC_016616_1_2188795_2187230 or oryzae_NC_016616_1_2605462_2606418 or oryzae_NC_016616_1_2608588_2609817 or oryzae_NC_016616_1_2983166_2981532 or oryzae_NC_016616_1_323658_322048 or oryzae_NC_016616_1_3448356_3446692 or oryzae_NC_016616_1_638917_637235

4. (3R)-3-Hydroxyhexanoyl-[acyl-carrier-protein]:NADP+ oxidoreductase (oryzae__3OAR60_oryzae_c), EC 2.3.1.86
   NADP0 [oryzae_c] + D-3-Hydroxyhexanoyl-[acp]0 [oryzae_c] + 0.01 oryzae__3OAR60_oryzae_c upper bound [fraction_reaction] ⇌ H+0 [oryzae_c] + NADPH0 [oryzae_c] + 3-Oxohexanoyl-[acp]0 [oryzae_c] + 0.01 oryzae__3OAR60_oryzae_c lower bound [fraction_reaction]
   Genes: oryzae_NC_016616_1_1687961_1689478 or oryzae_NC_016616_1_2188795_2187230 or oryzae_NC_016616_1_2607386_2608138 or oryzae_NC_016616_1_2690080_2690805 or oryzae_NC_016616_1_2983166_2981532 or oryzae_NC_016616_1_323658_322048 or oryzae_NC_016616_1_3448356_3446692 or oryzae_NC_016616_1_638917_637235

5. Tetradecanoyl-[acyl-carrier protein]:malonyl-CoA C-acyltransferase(decarboxylating, oxoacyl- and enoyl-reducing) (oryzae_rxn05323_oryzae_c0_oryzae_c), EC 2.3.1.86
   H+0 [oryzae_c] + NADH0 [oryzae_c] + (2E)-Tetradecenoyl-[acp]0 [oryzae_c] + 0.01 oryzae_rxn05323_oryzae_c0_oryzae_c lower bound [fraction_reaction] → NAD0 [oryzae_c] + Myristoyl-ACP0 [oryzae_c]
   Genes: oryzae_NC_016616_1_1687961_1689478 or oryzae_NC_016616_1_2188795_2187230 or oryzae_NC_016616_1_2339982_2339209 or oryzae_NC_016616_1_2983166_2981532 or oryzae_NC_016616_1_323658_322048 or oryzae_NC_016616_1_3243059_3243808 or oryzae_NC_016616_1_3448356_3446692 or oryzae_NC_016616_1_638917_637235

6. Tetradecanoyl-[acyl-carrier protein]:malonyl-[acyl-carrier-protein] C-acyltransferase (decarboxylating) (oryzae_rxn05344_oryzae_c0_oryzae_c), EC 2.3.1.86
   H+0 [oryzae_c] + Myristoyl-ACP0 [oryzae_c] + Malonyl-acylarrierprotein-0 [oryzae_c] + 0.01 oryzae_rxn05344_oryzae_c0_oryzae_c upper bound [fraction_reaction] → CO20 [oryzae_c] + 3-oxohexadecanoyl-acp0 [oryzae_c] + ACP0 [oryzae_c]
   Genes: oryzae_NC_016616_1_1687961_1689478 or oryzae_NC_016616_1_2188795_2187230 or oryzae_NC_016616_1_2605462_2606418 or oryzae_NC_016616_1_2608588_2609817 or oryzae_NC_016616_1_2983166_2981532 or oryzae_NC_016616_1_323658_322048 or oryzae_NC_016616_1_3448356_3446692 or oryzae_NC_016616_1_638917_637235

7. (3R)-3-Hydroxypalmitoyl-[acyl-carrier-protein]:NADP+ oxidoreductase (oryzae__3OAR160_oryzae_c), EC 2.3.1.86
   NADP0 [oryzae_c] + R-3-hydroxypalmitoyl-acylarrierprotein-0 [oryzae_c] + 0.01 oryzae__3OAR160_oryzae_c upper bound [fraction_reaction] ⇌ H+0 [oryzae_c] + NADPH0 [oryzae_c] + 3-oxohexadecanoyl-acp0 [oryzae_c] + 0.01 oryzae__3OAR160_oryzae_c lower bound [fraction_reaction]
   Genes: oryzae_NC_016616_1_1687961_1689478 or oryzae_NC_016616_1_2188795_2187230 or oryzae_NC_016616_1_2607386_2608138 or oryzae_NC_016616_1_2690080_2690805 or oryzae_NC_016616_1_2983166_2981532 or oryzae_NC_016616_1_323658_322048 or oryzae_NC_016616_1_3448356_3446692 or oryzae_NC_016616_1_638917_637235

8. Dodecanoyl-[acyl-carrier protein]:malonyl-CoA C-acyltransferase(decarboxylating, oxoacyl- and enoyl-reducing) (oryzae_rxn05324_oryzae_c0_oryzae_c), EC 2.3.1.86
   H+0 [oryzae_c] + NADH0 [oryzae_c] + (2E)-Dodecenoyl-[acp]0 [oryzae_c] + 0.01 oryzae_rxn05324_oryzae_c0_oryzae_c lower bound [fraction_reaction] → NAD0 [oryzae_c] + Dodecanoyl-ACP0 [oryzae_c]
   Genes: oryzae_NC_016616_1_1687961_1689478 or oryzae_NC_016616_1_2188795_2187230 or oryzae_NC_016616_1_2339982_2339209 or oryzae_NC_016616_1_2983166_2981532 or oryzae_NC_016616_1_323658_322048 or oryzae_NC_016616_1_3243059_3243808 or oryzae_NC_016616_1_3448356_3446692 or oryzae_NC_016616_1_638917_637235

9. dodecanoyl-[acyl-carrier-protein]:malonyl-[acyl-carrier-protein] C-acyltransferase (decarboxylating) (oryzae_rxn05345_oryzae_c0_oryzae_c), EC 2.3.1.86
   H+0 [oryzae_c] + Dodecanoyl-ACP0 [oryzae_c] + Malonyl-acylarrierprotein-0 [oryzae_c] + 0.01 oryzae_rxn05345_oryzae_c0_oryzae_c upper bound [fraction_reaction] → CO20 [oryzae_c] + 3-oxotetradecanoyl-acp0 [oryzae_c] + ACP0 [oryzae_c]
   Genes: oryzae_NC_016616_1_1687961_1689478 or oryzae_NC_016616_1_2188795_2187230 or oryzae_NC_016616_1_2605462_2606418 or oryzae_NC_016616_1_2608588_2609817 or oryzae_NC_016616_1_2983166_2981532 or oryzae_NC_016616_1_323658_322048 or oryzae_NC_016616_1_3448356_3446692 or oryzae_NC_016616_1_638917_637235

10. (3R)-3-Hydroxytetradecanoyl-[acyl-carrier-protein]:NADP+ oxidoreductase (oryzae__3OAR140_oryzae_c), EC 2.3.1.86
   NADP0 [oryzae_c] + (R)-3-Hydroxytetradecanoyl-[acylarrier-protein]0 [oryzae_c] + 0.01 oryzae__3OAR140_oryzae_c upper bound [fraction_reaction] ⇌ H+0 [oryzae_c] + NADPH0 [oryzae_c] + 3-oxotetradecanoyl-acp0 [oryzae_c] + 0.01 oryzae__3OAR140_oryzae_c lower bound [fraction_reaction]
   Genes: oryzae_NC_016616_1_1687961_1689478 or oryzae_NC_016616_1_2188795_2187230 or oryzae_NC_016616_1_2607386_2608138 or oryzae_NC_016616_1_2690080_2690805 or oryzae_NC_016616_1_2983166_2981532 or oryzae_NC_016616_1_323658_322048 or oryzae_NC_016616_1_3448356_3446692 or oryzae_NC_016616_1_638917_637235

11. Octanoyl-[acyl-carrier protein]:malonyl-CoA C-acyltransferase(decarboxylating, oxoacyl- and enoyl-reducing) (oryzae_rxn05325_oryzae_c0_oryzae_c), EC 2.3.1.86
   H+0 [oryzae_c] + NADH0 [oryzae_c] + (2E)-Octenoyl-[acp]0 [oryzae_c] + 0.01 oryzae_rxn05325_oryzae_c0_oryzae_c lower bound [fraction_reaction] → NAD0 [oryzae_c] + Octanoyl-ACP0 [oryzae_c]
   Genes: oryzae_NC_016616_1_1687961_1689478 or oryzae_NC_016616_1_2188795_2187230 or oryzae_NC_016616_1_2339982_2339209 or oryzae_NC_016616_1_2983166_2981532 or oryzae_NC_016616_1_323658_322048 or oryzae_NC_016616_1_3243059_3243808 or oryzae_NC_016616_1_3448356_3446692 or oryzae_NC_016616_1_638917_637235

12. Octanoyl-[acyl-carrier protein]:malonyl-[acyl-carrier-protein] C-acyltransferase (decarboxylating) (oryzae_rxn05343_oryzae_c0_oryzae_c), EC 2.3.1.86
   H+0 [oryzae_c] + Octanoyl-ACP0 [oryzae_c] + Malonyl-acylarrierprotein-0 [oryzae_c] + 0.01 oryzae_rxn05343_oryzae_c0_oryzae_c upper bound [fraction_reaction] → CO20 [oryzae_c] + 3-oxodecanoyl-acp0 [oryzae_c] + ACP0 [oryzae_c]
   Genes: oryzae_NC_016616_1_1687961_1689478 or oryzae_NC_016616_1_2188795_2187230 or oryzae_NC_016616_1_2605462_2606418 or oryzae_NC_016616_1_2608588_2609817 or oryzae_NC_016616_1_2983166_2981532 or oryzae_NC_016616_1_323658_322048 or oryzae_NC_016616_1_3448356_3446692 or oryzae_NC_016616_1_638917_637235

13. (3R)-3-Hydroxydecanoyl-[acyl-carrier-protein]:NADP+ oxidoreductase (oryzae__3OAR100_oryzae_c), EC 2.3.1.86
   H+0 [oryzae_c] + NADPH0 [oryzae_c] + 3-oxodecanoyl-acp0 [oryzae_c] + 0.01 oryzae__3OAR100_oryzae_c lower bound [fraction_reaction] → NADP0 [oryzae_c] + (R)-3-Hydroxydecanoyl-[acylarrier protein]0 [oryzae_c]
   Genes: oryzae_NC_016616_1_1687961_1689478 or oryzae_NC_016616_1_2188795_2187230 or oryzae_NC_016616_1_2607386_2608138 or oryzae_NC_016616_1_2690080_2690805 or oryzae_NC_016616_1_2983166_2981532 or oryzae_NC_016616_1_323658_322048 or oryzae_NC_016616_1_3448356_3446692 or oryzae_NC_016616_1_638917_637235

14. (3R)-3-Hydroxybutanoyl-[acyl-carrier-protein] hydro-lyase (oryzae__3HAD100_oryzae_c), EC 2.3.1.86
   (R)-3-Hydroxydecanoyl-[acylarrier protein]0 [oryzae_c] + 0.01 oryzae__3HAD100_oryzae_c upper bound [fraction_reaction] ⇌ H2O0 [oryzae_c] + (2E)-Decenoyl-[acp]0 [oryzae_c] + 0.01 oryzae__3HAD100_oryzae_c lower bound [fraction_reaction]
   Genes: oryzae_NC_016616_1_1687961_1689478 or oryzae_NC_016616_1_2188795_2187230 or oryzae_NC_016616_1_2835412_2834942 or oryzae_NC_016616_1_2983166_2981532 or oryzae_NC_016616_1_323658_322048 or oryzae_NC_016616_1_3448356_3446692 or oryzae_NC_016616_1_638917_637235

15. (3R)-3-Hydroxybutanoyl-[acyl-carrier-protein] hydro-lyase (oryzae__3HAD60_oryzae_c), EC 2.3.1.86
   D-3-Hydroxyhexanoyl-[acp]0 [oryzae_c] + 0.01 oryzae__3HAD60_oryzae_c upper bound [fraction_reaction] ⇌ H2O0 [oryzae_c] + (2E)-Hexenoyl-[acp]0 [oryzae_c] + 0.01 oryzae__3HAD60_oryzae_c lower bound [fraction_reaction]
   Genes: oryzae_NC_016616_1_1687961_1689478 or oryzae_NC_016616_1_2188795_2187230 or oryzae_NC_016616_1_2835412_2834942 or oryzae_NC_016616_1_2983166_2981532 or oryzae_NC_016616_1_323658_322048 or oryzae_NC_016616_1_3448356_3446692 or oryzae_NC_016616_1_638917_637235

16. (3R)-3-Hydroxypalmitoyl-[acyl-carrier-protein] hydro-lyase (oryzae__3HAD160_oryzae_c), EC 2.3.1.86
   R-3-hydroxypalmitoyl-acylarrierprotein-0 [oryzae_c] + 0.01 oryzae__3HAD160_oryzae_c upper bound [fraction_reaction] ⇌ H2O0 [oryzae_c] + (2E)-Hexadecenoyl-[acp]0 [oryzae_c] + 0.01 oryzae__3HAD160_oryzae_c lower bound [fraction_reaction]
   Genes: oryzae_NC_016616_1_1687961_1689478 or oryzae_NC_016616_1_2188795_2187230 or oryzae_NC_016616_1_2835412_2834942 or oryzae_NC_016616_1_2983166_2981532 or oryzae_NC_016616_1_323658_322048 or oryzae_NC_016616_1_3448356_3446692 or oryzae_NC_016616_1_638917_637235

17. (3R)-3-Hydroxypalmitoyl-[acyl-carrier-protein] hydro-lyase (oryzae__3HAD140_oryzae_c), EC 2.3.1.86
   (R)-3-Hydroxytetradecanoyl-[acylarrier-protein]0 [oryzae_c] + 0.01 oryzae__3HAD140_oryzae_c upper bound [fraction_reaction] ⇌ H2O0 [oryzae_c] + (2E)-Tetradecenoyl-[acp]0 [oryzae_c] + 0.01 oryzae__3HAD140_oryzae_c lower bound [fraction_reaction]
   Genes: oryzae_NC_016616_1_1687961_1689478 or oryzae_NC_016616_1_2188795_2187230 or oryzae_NC_016616_1_2835412_2834942 or oryzae_NC_016616_1_2983166_2981532 or oryzae_NC_016616_1_323658_322048 or oryzae_NC_016616_1_3448356_3446692 or oryzae_NC_016616_1_638917_637235

18. Dodecanoyl-[acyl-carrier-protein] hydrolase (oryzae_rxn06556_oryzae_c0_oryzae_c), EC 3.1.2.21
   H2O0 [oryzae_c] + Dodecanoyl-ACP0 [oryzae_c] + 0.01 oryzae_rxn06556_oryzae_c0_oryzae_c upper bound [fraction_reaction] → H+0 [oryzae_c] + ACP0 [oryzae_c] + ddca0 [oryzae_c]
   Genes: oryzae_NC_016616_1_1100635_1098485 or oryzae_NC_016616_1_1111726_1113591 or oryzae_NC_016616_1_1708064_1710481 or oryzae_NC_016616_1_1731256_1733577

19. Hexanoyl-[acyl-carrier protein]:malonyl-CoA C-acyltransferase(decarboxylating, oxoacyl- and enoyl-reducing) (oryzae_rxn05326_oryzae_c0_oryzae_c), EC 2.3.1.86
   H+0 [oryzae_c] + NADH0 [oryzae_c] + (2E)-Hexenoyl-[acp]0 [oryzae_c] + 0.01 oryzae_rxn05326_oryzae_c0_oryzae_c lower bound [fraction_reaction] → NAD0 [oryzae_c] + Hexanoyl-ACP0 [oryzae_c]
   Genes: oryzae_NC_016616_1_1687961_1689478 or oryzae_NC_016616_1_2188795_2187230 or oryzae_NC_016616_1_2339982_2339209 or oryzae_NC_016616_1_2983166_2981532 or oryzae_NC_016616_1_323658_322048 or oryzae_NC_016616_1_3243059_3243808 or oryzae_NC_016616_1_3448356_3446692 or oryzae_NC_016616_1_638917_637235

20. hexanoyl-[acyl-carrier protein]:malonyl-[acyl-carrier-protein] C-acyltransferase (decarboxylating) (oryzae_rxn05350_oryzae_c0_oryzae_c), EC 2.3.1.86
   H+0 [oryzae_c] + Hexanoyl-ACP0 [oryzae_c] + Malonyl-acylarrierprotein-0 [oryzae_c] + 0.01 oryzae_rxn05350_oryzae_c0_oryzae_c upper bound [fraction_reaction] → CO20 [oryzae_c] + 3-oxooctanoyl-acp0 [oryzae_c] + ACP0 [oryzae_c]
   Genes: oryzae_NC_016616_1_1687961_1689478 or oryzae_NC_016616_1_2188795_2187230 or oryzae_NC_016616_1_2605462_2606418 or oryzae_NC_016616_1_2608588_2609817 or oryzae_NC_016616_1_2983166_2981532 or oryzae_NC_016616_1_323658_322048 or oryzae_NC_016616_1_3448356_3446692 or oryzae_NC_016616_1_638917_637235

21. (3R)-3-Hydroxyoctanoyl-[acyl-carrier-protein]:NADP+ oxidoreductase (oryzae__3OAR80_oryzae_c), EC 2.3.1.86
   NADP0 [oryzae_c] + (R)-3-Hydroxyoctanoyl-[acylarrier protein]0 [oryzae_c] + 0.01 oryzae__3OAR80_oryzae_c upper bound [fraction_reaction] ⇌ H+0 [oryzae_c] + NADPH0 [oryzae_c] + 3-oxooctanoyl-acp0 [oryzae_c] + 0.01 oryzae__3OAR80_oryzae_c lower bound [fraction_reaction]
   Genes: oryzae_NC_016616_1_1687961_1689478 or oryzae_NC_016616_1_2188795_2187230 or oryzae_NC_016616_1_2607386_2608138 or oryzae_NC_016616_1_2690080_2690805 or oryzae_NC_016616_1_2983166_2981532 or oryzae_NC_016616_1_323658_322048 or oryzae_NC_016616_1_3448356_3446692 or oryzae_NC_016616_1_638917_637235

22. Decanoyl-[acyl-carrier protein]:malonyl-CoA C-acyltransferase(decarboxylating, oxoacyl- and enoyl-reducing) (oryzae_rxn05327_oryzae_c0_oryzae_c), EC 2.3.1.86
   H+0 [oryzae_c] + NADH0 [oryzae_c] + (2E)-Decenoyl-[acp]0 [oryzae_c] + 0.01 oryzae_rxn05327_oryzae_c0_oryzae_c lower bound [fraction_reaction] → NAD0 [oryzae_c] + Decanoyl-ACP0 [oryzae_c]
   Genes: oryzae_NC_016616_1_1687961_1689478 or oryzae_NC_016616_1_2188795_2187230 or oryzae_NC_016616_1_2339982_2339209 or oryzae_NC_016616_1_2983166_2981532 or oryzae_NC_016616_1_323658_322048 or oryzae_NC_016616_1_3243059_3243808 or oryzae_NC_016616_1_3448356_3446692 or oryzae_NC_016616_1_638917_637235

23. Decanoyl-[acyl-carrier protein]:malonyl-[acyl-carrier-protein] C-acyltransferase (decarboxylating) (oryzae_rxn05348_oryzae_c0_oryzae_c), EC 2.3.1.86
   H+0 [oryzae_c] + Decanoyl-ACP0 [oryzae_c] + Malonyl-acylarrierprotein-0 [oryzae_c] + 0.01 oryzae_rxn05348_oryzae_c0_oryzae_c upper bound [fraction_reaction] → CO20 [oryzae_c] + 3-oxododecanoyl-acp0 [oryzae_c] + ACP0 [oryzae_c]
   Genes: oryzae_NC_016616_1_1687961_1689478 or oryzae_NC_016616_1_2188795_2187230 or oryzae_NC_016616_1_2605462_2606418 or oryzae_NC_016616_1_2608588_2609817 or oryzae_NC_016616_1_2983166_2981532 or oryzae_NC_016616_1_323658_322048 or oryzae_NC_016616_1_3448356_3446692 or oryzae_NC_016616_1_638917_637235

24. (3R)-3-Hydroxydodecanoyl-[acyl-carrier-protein]:NADP+ oxidoreductase (oryzae__3OAR120_oryzae_c), EC 2.3.1.86
   NADP0 [oryzae_c] + D-3-Hydroxydodecanoyl-[acp]0 [oryzae_c] + 0.01 oryzae__3OAR120_oryzae_c upper bound [fraction_reaction] ⇌ H+0 [oryzae_c] + NADPH0 [oryzae_c] + 3-oxododecanoyl-acp0 [oryzae_c] + 0.01 oryzae__3OAR120_oryzae_c lower bound [fraction_reaction]
   Genes: oryzae_NC_016616_1_1687961_1689478 or oryzae_NC_016616_1_2188795_2187230 or oryzae_NC_016616_1_2607386_2608138 or oryzae_NC_016616_1_2690080_2690805 or oryzae_NC_016616_1_2983166_2981532 or oryzae_NC_016616_1_323658_322048 or oryzae_NC_016616_1_3448356_3446692 or oryzae_NC_016616_1_638917_637235

25. (3R)-3-Hydroxybutanoyl-[acyl-carrier protein]:NADP+ oxidoreductase (oryzae__3OAR40_1_oryzae_c), EC 2.3.1.86
   NADP0 [oryzae_c] + (R)-3-Hydroxybutanoyl-[acylarrier protein]0 [oryzae_c] + 0.01 oryzae__3OAR40_1_oryzae_c upper bound [fraction_reaction] ⇌ H+0 [oryzae_c] + NADPH0 [oryzae_c] + Acetoacetyl-ACP0 [oryzae_c] + 0.01 oryzae__3OAR40_1_oryzae_c lower bound [fraction_reaction]
   Genes: oryzae_NC_016616_1_1687961_1689478 or oryzae_NC_016616_1_2188795_2187230 or oryzae_NC_016616_1_2607386_2608138 or oryzae_NC_016616_1_2690080_2690805 or oryzae_NC_016616_1_2983166_2981532 or oryzae_NC_016616_1_323658_322048 or oryzae_NC_016616_1_3448356_3446692 or oryzae_NC_016616_1_638917_637235

26. Acyl-[acyl-carrier-protein]:malonyl-[acyl-carrier-protein] C-acyltransferase (decarboxylating) (oryzae_KAS14_oryzae_c), EC 2.3.1.86
   H+0 [oryzae_c] + Malonyl-acylarrierprotein-0 [oryzae_c] + Acetyl-ACP0 [oryzae_c] + 0.01 oryzae_KAS14_oryzae_c upper bound [fraction_reaction] → CO20 [oryzae_c] + Acetoacetyl-ACP0 [oryzae_c] + ACP0 [oryzae_c]
   Genes: oryzae_NC_016616_1_1687961_1689478 or oryzae_NC_016616_1_2188795_2187230 or oryzae_NC_016616_1_2605462_2606418 or oryzae_NC_016616_1_2608588_2609817 or oryzae_NC_016616_1_2983166_2981532 or oryzae_NC_016616_1_323658_322048 or oryzae_NC_016616_1_3448356_3446692 or oryzae_NC_016616_1_638917_637235

27. R07765 (oryzae_rxn07579_oryzae_c0_oryzae_c), EC 1.3.1.9
   H+0 [oryzae_c] + NADH0 [oryzae_c] + (2E)-Octadecenoyl-[acp]0 [oryzae_c] + 0.01 oryzae_rxn07579_oryzae_c0_oryzae_c upper bound [fraction_reaction] → NAD0 [oryzae_c] + Stearoyl-[acylarrier protein]0 [oryzae_c]
   Genes: oryzae_NC_016616_1_2339982_2339209 or oryzae_NC_016616_1_3243059_3243808

28. RXN-9548.d (oryzae_rxn34724_oryzae_c0_oryzae_c), EC 3.1.2.14
   H2O0 [oryzae_c] + Stearoyl-[acylarrier protein]0 [oryzae_c] + 0.01 oryzae_rxn34724_oryzae_c0_oryzae_c upper bound [fraction_reaction] → H+0 [oryzae_c] + ACP0 [oryzae_c] + ocdca0 [oryzae_c]

29. 3-oxoacyl-[acyl-carrier-protein] reductase (n-C12:1) (oryzae_rxn07987_oryzae_c0_oryzae_c), EC 1.1.1.100
   H+0 [oryzae_c] + NADPH0 [oryzae_c] + 3-oxois-dodec-5-enoyl-[acylarrier protein]0 [oryzae_c] + 0.01 oryzae_rxn07987_oryzae_c0_oryzae_c upper bound [fraction_reaction] ⇌ NADP0 [oryzae_c] + (R)-3-hydroxyis-dodec-5-enoyl-[acylarrier protein]0 [oryzae_c] + 0.01 oryzae_rxn07987_oryzae_c0_oryzae_c lower bound [fraction_reaction]
   Genes: oryzae_NC_016616_1_2607386_2608138 or oryzae_NC_016616_1_2690080_2690805

30. 3-hydroxyacyl-[acyl-carrier-protein] dehydratase (n-C12:1) (oryzae_rxn07976_oryzae_c0_oryzae_c), EC 4.2.1.59, 4.2.1.58, 4.2.1.60, 4.2.1.61
   (R)-3-hydroxyis-dodec-5-enoyl-[acylarrier protein]0 [oryzae_c] + 0.01 oryzae_rxn07976_oryzae_c0_oryzae_c upper bound [fraction_reaction] → H2O0 [oryzae_c] + trans-3is-5-dodecenoyl-[acylarrier protein]0 [oryzae_c]
   Genes: oryzae_NC_016616_1_2835412_2834942

31. (3R)-3-Hydroxypalmitoyl-[acyl-carrier protein] hydro-lyase (oryzae_rxn06698_oryzae_c0_oryzae_c), EC 4.2.1.59, 4.2.1.58, 4.2.1.60, 4.2.1.61
   R-3-hydroxypalmitoyl-acylarrierprotein-0 [oryzae_c] + 0.01 oryzae_rxn06698_oryzae_c0_oryzae_c upper bound [fraction_reaction] ⇌ H2O0 [oryzae_c] + 2-Hexadecenoyl-[acylarrier protein]0 [oryzae_c] + 0.01 oryzae_rxn06698_oryzae_c0_oryzae_c lower bound [fraction_reaction]
   Genes: oryzae_NC_016616_1_2835412_2834942

32. 3-hydroxyacyl-[acyl-carrier-protein] dehydratase (n-C4:0) (oryzae_rxn07981_oryzae_c0_oryzae_c), EC 4.2.1.59, 4.2.1.58, 4.2.1.60, 4.2.1.61
   (R)-3-Hydroxyacyl-[acylarrier protein]0 [oryzae_c] + 0.01 oryzae_rxn07981_oryzae_c0_oryzae_c upper bound [fraction_reaction] ⇌ H2O0 [oryzae_c] + But-2-enoyl-[acylarrier protein]0 [oryzae_c] + 0.01 oryzae_rxn07981_oryzae_c0_oryzae_c lower bound [fraction_reaction]
   Genes: oryzae_NC_016616_1_2835412_2834942

33. R08158 (oryzae_FA100ACPHi_oryzae_c), EC 3.1.2.14
   H2O0 [oryzae_c] + Decanoyl-ACP0 [oryzae_c] + 0.01 oryzae_FA100ACPHi_oryzae_c upper bound [fraction_reaction] → H+0 [oryzae_c] + ACP0 [oryzae_c] + Decanoate0 [oryzae_c]

34. 3-oxoacyl-[acyl-carrier-protein] reductase (n-C14:1) (oryzae_rxn07989_oryzae_c0_oryzae_c), EC 1.1.1.100
   H+0 [oryzae_c] + NADPH0 [oryzae_c] + 3-oxois-myristol-7-eoyl-[acylarrier protein]0 [oryzae_c] + 0.01 oryzae_rxn07989_oryzae_c0_oryzae_c upper bound [fraction_reaction] ⇌ NADP0 [oryzae_c] + (R)-3-hydroxyis-myristol-7-eoyl-[acylarrier protein]0 [oryzae_c] + 0.01 oryzae_rxn07989_oryzae_c0_oryzae_c lower bound [fraction_reaction]
   Genes: oryzae_NC_016616_1_2607386_2608138 or oryzae_NC_016616_1_2690080_2690805

35. 3-hydroxyacyl-[acyl-carrier-protein] dehydratase (n-C14:1) (oryzae_rxn07977_oryzae_c0_oryzae_c), EC 4.2.1.59, 4.2.1.58, 4.2.1.60, 4.2.1.61
   (R)-3-hydroxyis-myristol-7-eoyl-[acylarrier protein]0 [oryzae_c] + 0.01 oryzae_rxn07977_oryzae_c0_oryzae_c upper bound [fraction_reaction] → H2O0 [oryzae_c] + trans-3is-7-myristoleoyl-[acylarrier protein]0 [oryzae_c]
   Genes: oryzae_NC_016616_1_2835412_2834942

36. R08159 (oryzae_rxn08434_oryzae_c0_oryzae_c), EC 3.1.2.14
   H2O0 [oryzae_c] + Myristoyl-ACP0 [oryzae_c] + 0.01 oryzae_rxn08434_oryzae_c0_oryzae_c upper bound [fraction_reaction] → H+0 [oryzae_c] + ACP0 [oryzae_c] + Myristic acid0 [oryzae_c]

37. 3-oxoacyl-[acyl-carrier-protein] reductase (n-C16:1) (oryzae_rxn07991_oryzae_c0_oryzae_c), EC 1.1.1.100
   H+0 [oryzae_c] + NADPH0 [oryzae_c] + 3-oxois-palm-9-eoyl-[acylarrier protein]0 [oryzae_c] + 0.01 oryzae_rxn07991_oryzae_c0_oryzae_c upper bound [fraction_reaction] ⇌ NADP0 [oryzae_c] + (R)-3-hydroxyis-palm-9-eoyl-[acylarrier protein]0 [oryzae_c] + 0.01 oryzae_rxn07991_oryzae_c0_oryzae_c lower bound [fraction_reaction]
   Genes: oryzae_NC_016616_1_2607386_2608138 or oryzae_NC_016616_1_2690080_2690805

38. 3-hydroxyacyl-[acyl-carrier-protein] dehydratase (n-C16:1) (oryzae_rxn07978_oryzae_c0_oryzae_c), EC 4.2.1.59, 4.2.1.58, 4.2.1.60, 4.2.1.61
   (R)-3-hydroxyis-palm-9-eoyl-[acylarrier protein]0 [oryzae_c] + 0.01 oryzae_rxn07978_oryzae_c0_oryzae_c upper bound [fraction_reaction] → H2O0 [oryzae_c] + trans-3is-9-palmitoleoyl-[acylarrier protein]0 [oryzae_c]
   Genes: oryzae_NC_016616_1_2835412_2834942

39. R08157 (oryzae_rxn08438_oryzae_c0_oryzae_c), EC 3.1.2.14
   H2O0 [oryzae_c] + Octanoyl-ACP0 [oryzae_c] + 0.01 oryzae_rxn08438_oryzae_c0_oryzae_c upper bound [fraction_reaction] → H+0 [oryzae_c] + ACP0 [oryzae_c] + octanoate0 [oryzae_c]

40. 3-oxoacyl-[acyl-carrier-protein] reductase (n-C18:0) (oryzae_rxn07992_oryzae_c0_oryzae_c), EC 1.1.1.100
   H+0 [oryzae_c] + NADPH0 [oryzae_c] + 3-Oxooctadecanoyl-[acylarrier protein]0 [oryzae_c] + 0.01 oryzae_rxn07992_oryzae_c0_oryzae_c upper bound [fraction_reaction] ⇌ NADP0 [oryzae_c] + R-3-Hydroxyoctadecanoyl-acylarrierprotein-0 [oryzae_c] + 0.01 oryzae_rxn07992_oryzae_c0_oryzae_c lower bound [fraction_reaction]
   Genes: oryzae_NC_016616_1_2607386_2608138 or oryzae_NC_016616_1_2690080_2690805

41. 3-oxoacyl-[acyl-carrier-protein] reductase (n-C18:1) (oryzae_rxn07993_oryzae_c0_oryzae_c), EC 1.1.1.100
   H+0 [oryzae_c] + NADPH0 [oryzae_c] + 3-oxois-vacc-11-enoyl-[acylarrier protein]0 [oryzae_c] + 0.01 oryzae_rxn07993_oryzae_c0_oryzae_c upper bound [fraction_reaction] ⇌ NADP0 [oryzae_c] + (R)-3-hydroxyis-vacc-11-enoyl-[acylarrier protein]0 [oryzae_c] + 0.01 oryzae_rxn07993_oryzae_c0_oryzae_c lower bound [fraction_reaction]
   Genes: oryzae_NC_016616_1_2607386_2608138 or oryzae_NC_016616_1_2690080_2690805

42. 3-hydroxyacyl-[acyl-carrier-protein] dehydratase (n-C18:1) (oryzae_rxn07980_oryzae_c0_oryzae_c), EC 4.2.1.59, 4.2.1.58, 4.2.1.60, 4.2.1.61
   (R)-3-hydroxyis-vacc-11-enoyl-[acylarrier protein]0 [oryzae_c] + 0.01 oryzae_rxn07980_oryzae_c0_oryzae_c upper bound [fraction_reaction] → H2O0 [oryzae_c] + trans-3is-11-vacceoyl-[acylarrier protein]0 [oryzae_c]
   Genes: oryzae_NC_016616_1_2835412_2834942

43. R08163 (oryzae_rxn09456_oryzae_c0_oryzae_c), EC 3.1.2.14
   H2O0 [oryzae_c] + Octadecanoyl-ACP0 [oryzae_c] + 0.01 oryzae_rxn09456_oryzae_c0_oryzae_c upper bound [fraction_reaction] → H+0 [oryzae_c] + ACP0 [oryzae_c] + ocdca0 [oryzae_c]

44. enoyl-[acyl-carrier-protein] reductase (NADH) (n-C12:1) (oryzae_rxn08386_oryzae_c0_oryzae_c), EC 1.3.1.9
   H+0 [oryzae_c] + NADH0 [oryzae_c] + trans-3is-5-dodecenoyl-[acylarrier protein]0 [oryzae_c] + 0.01 oryzae_rxn08386_oryzae_c0_oryzae_c upper bound [fraction_reaction] ⇌ NAD0 [oryzae_c] + cis-dodec-5-enoyl-[acylarrier protein]0 [oryzae_c] + 0.01 oryzae_rxn08386_oryzae_c0_oryzae_c lower bound [fraction_reaction]
   Genes: oryzae_NC_016616_1_2339982_2339209 or oryzae_NC_016616_1_3243059_3243808

45. enoyl-[acyl-carrier-protein] reductase (NADH) (n-C14:1) (oryzae_rxn08390_oryzae_c0_oryzae_c), EC 1.3.1.9
   H+0 [oryzae_c] + NADH0 [oryzae_c] + trans-3is-7-myristoleoyl-[acylarrier protein]0 [oryzae_c] + 0.01 oryzae_rxn08390_oryzae_c0_oryzae_c upper bound [fraction_reaction] ⇌ NAD0 [oryzae_c] + Tetradecenoyl-ACP0 [oryzae_c] + 0.01 oryzae_rxn08390_oryzae_c0_oryzae_c lower bound [fraction_reaction]
   Genes: oryzae_NC_016616_1_2339982_2339209 or oryzae_NC_016616_1_3243059_3243808

46. enoyl-[acyl-carrier-protein] reductase (NADH) (n-C16:1) (oryzae_rxn08394_oryzae_c0_oryzae_c), EC 1.3.1.9
   H+0 [oryzae_c] + NADH0 [oryzae_c] + trans-3is-9-palmitoleoyl-[acylarrier protein]0 [oryzae_c] + 0.01 oryzae_rxn08394_oryzae_c0_oryzae_c upper bound [fraction_reaction] ⇌ NAD0 [oryzae_c] + Hexadecenoyl-ACP0 [oryzae_c] + 0.01 oryzae_rxn08394_oryzae_c0_oryzae_c lower bound [fraction_reaction]
   Genes: oryzae_NC_016616_1_2339982_2339209 or oryzae_NC_016616_1_3243059_3243808

47. enoyl-[acyl-carrier-protein] reductase (NADH) (n-C18:1) (oryzae_rxn08398_oryzae_c0_oryzae_c), EC 1.3.1.9
   H+0 [oryzae_c] + NADH0 [oryzae_c] + trans-3is-11-vacceoyl-[acylarrier protein]0 [oryzae_c] + 0.01 oryzae_rxn08398_oryzae_c0_oryzae_c upper bound [fraction_reaction] ⇌ NAD0 [oryzae_c] + Octadecenoyl-ACP0 [oryzae_c] + 0.01 oryzae_rxn08398_oryzae_c0_oryzae_c lower bound [fraction_reaction]
   Genes: oryzae_NC_016616_1_2339982_2339209 or oryzae_NC_016616_1_3243059_3243808

48. trans hexadecenoyl-[acp] reductase (oryzae_rxn08392_oryzae_c0_oryzae_c), EC 1.3.1.9
   H+0 [oryzae_c] + NADH0 [oryzae_c] + (2E)-Hexadecenoyl-[acp]0 [oryzae_c] + 0.01 oryzae_rxn08392_oryzae_c0_oryzae_c upper bound [fraction_reaction] → NAD0 [oryzae_c] + Palmitoyl-ACP0 [oryzae_c]
   Genes: oryzae_NC_016616_1_2339982_2339209 or oryzae_NC_016616_1_3243059_3243808

49. (3R)-3-Hydroxybutanoyl-[acyl-carrier-protein] hydro-lyase (oryzae__3HAD80_oryzae_c), EC 2.3.1.86
   (R)-3-Hydroxyoctanoyl-[acylarrier protein]0 [oryzae_c] + 0.01 oryzae__3HAD80_oryzae_c upper bound [fraction_reaction] → H2O0 [oryzae_c] + (2E)-Octenoyl-[acp]0 [oryzae_c]
   Genes: oryzae_NC_016616_1_1687961_1689478 or oryzae_NC_016616_1_2188795_2187230 or oryzae_NC_016616_1_2835412_2834942 or oryzae_NC_016616_1_2983166_2981532 or oryzae_NC_016616_1_323658_322048 or oryzae_NC_016616_1_3448356_3446692 or oryzae_NC_016616_1_638917_637235

Genes: oryzae_NC_016616_1_1687961_1689478, oryzae_NC_016616_1_2188795_2187230, oryzae_NC_016616_1_2339982_2339209, oryzae_NC_016616_1_2983166_2981532, oryzae_NC_016616_1_323658_322048, oryzae_NC_016616_1_3243059_3243808, oryzae_NC_016616_1_3448356_3446692, oryzae_NC_016616_1_638917_637235, oryzae_NC_016616_1_2835412_2834942, oryzae_NC_016616_1_2607386_2608138, oryzae_NC_016616_1_2690080_2690805, oryzae_NC_016616_1_2605462_2606418, oryzae_NC_016616_1_2608588_2609817, oryzae_NC_016616_1_1100635_1098485, oryzae_NC_016616_1_1111726_1113591, oryzae_NC_016616_1_1708064_1710481, oryzae_NC_016616_1_1731256_1733577